AGORA2 Escherichia coli KTE201: Fluorobenzoate degradation
Organism: Escherichia coli KTE201
3 reactions and 1 gene.

1. 3-fluorocyclohexadiene-cis,cis-1,2-diol-1-carboxylate:NAD+oxidoreductase (decarboxylating)
   3-Fluorocyclohexadiene-cis,cis-1,2-diol-1-carboxylate + NAD+ -> 3-Fluorocatechol + CO2 + NADH  (cytosol)
   Genes: WP_000347672.1

2. 4-fluorocyclohexadiene-cis,cis-1,2-diol-1-carboxylate:NAD+oxidoreductase (decarboxylating)
   4-Fluorocyclohexadiene-cis,cis-1,2-diol-1-carboxylate + NAD+ <-> 4-Fluorocatechol + CO2 + NADH  (cytosol)
   Genes: WP_000347672.1

3. 5-Fluorocyclohexadiene-cis,cis-1,2-diol-1-carboxylate:NAD+oxidoreductase (decarboxylating)
   5-Fluorocyclohexadiene-cis,cis-1,2-diol-1-carboxylate + NAD+ <-> 4-Fluorocatechol + CO2 + NADH  (cytosol)
   Genes: WP_000347672.1